Exchange and demand reactions in Acinetobacter nosocomialis M2
Subsystem of 1343071.3 (emmamglass/ProbioticsAndWomensHealth), a genome-scale metabolic model of Acinetobacter nosocomialis M2. It holds 51 reactions.

Boundary reactions, extracellular, both ways: L-Tyrosine; L-Tryptophan; L-Histidine; Ca2+; L-Leucine; Cl-; Fe2+; K+; Mn2+; L-Phenylalanine; Thiamin; PAN; Riboflavin; Choline; Oxaloacetate; Pyridoxol; BIOT; Na+; Adenosine; Citrate; Co2+; Phosphate; Folate; Cytosine; L-Methionine; Citrulline; Mg; Nicotinamide; H2O; H+; L-Alanine; L-Arginine; L-Asparagine; L-Aspartate; L-Cysteine; L-Glutamine; L-Glutamate; Glycine; L-Isoleucine; L-Lysine; L-Proline; L-Serine; L-Threonine; L-Valine; D-Glucose; N2; Tetrathionate; Ubiquinone-8; Sulfite; methymenaquinol 7.
Boundary reactions, cytosol, leaves the system: Biomass.